Pathway: Degradation of aromatic compounds - Mycobacterium antarcticum
KEGG pathway myq01220
Organism: Mycobacterium antarcticum (Prokaryotes > Bacteria > Actinomycetota > Mycolicibacterium)
Genes are placed on KEGG's reference pathway by orthology. The organism may not use every step.
Only part of this genome's gene assignments is listed here.
Class: Pathway map

## Trans-cinnamate degradation, trans-cinnamate => acetyl-CoA (module M00545, complete in this genome)
1) trans-Cinnamate => cis-3-(3-Carboxyethenyl)-3,5-cyclohexadiene-1,2-diol. trans-Cinnamate + Oxygen + NADH + H+ <=> cis-3-(3-Carboxyethenyl)-3,5-cyclohexadiene-1,2-diol + NAD+ (R06783, EC 1.14.12.19). Catalysed by 3-phenylpropionate/trans-cinnamate dioxygenase ferredoxin reductase component: TUM20985_24640.
2) cis-3-(3-Carboxyethenyl)-3,5-cyclohexadiene-1,2-diol => trans-2,3-Dihydroxycinnamate. Reaction R06785.
3) From the substrate of step 1: trans-Cinnamate => trans-3-Hydroxycinnamate. Reaction R06781.
4) trans-3-Hydroxycinnamate => trans-2,3-Dihydroxycinnamate. trans-3-Hydroxycinnamate + Oxygen + NADH + H+ <=> trans-2,3-Dihydroxycinnamate + H2O + NAD+ (R06787, EC 1.14.13.127). Catalysed by 3-(3-hydroxy-phenyl)propionate hydroxylase: mhpA_1 (TUM20985_16100), mhpA_2 (TUM20985_55200).
5) trans-2,3-Dihydroxycinnamate => 2-Hydroxy-6-ketononatrienedioate. trans-2,3-Dihydroxycinnamate + Oxygen <=> 2-Hydroxy-6-ketononatrienedioate (R06788, EC 1.13.11.16). Catalysed by 2,3-dihydroxyphenylpropionate 1,2-dioxygenase: mhpB (TUM20985_16110).
6) 2-Hydroxy-6-ketononatrienedioate => 2-Hydroxy-2,4-pentadienoate. Reaction R06789.
7) 2-Hydroxy-2,4-pentadienoate => 4-Hydroxy-2-oxopentanoate. Reaction R02601.
8) 4-Hydroxy-2-oxopentanoate => Acetaldehyde. Acetaldehyde + Pyruvate <=> 4-Hydroxy-2-oxopentanoate (R00750, EC 4.1.3.39). Catalysed by 4-hydroxy 2-oxovalerate aldolase: bphI-2 (TUM20985_06950).
9) Acetaldehyde => Acetyl-CoA. Acetaldehyde + CoA + NAD+ <=> Acetyl-CoA + NADH + H+ (R00228, EC 1.2.1.10). Catalysed by acetaldehyde dehydrogenase: mhpF (TUM20985_06940).

## Further reactions
* 3-(3-Hydroxyphenyl)propanoic acid => 3-(2,3-Dihydroxyphenyl)propanoate. 3-(3-Hydroxyphenyl)propanoic acid + Oxygen + NADH + H+ <=> 3-(2,3-Dihydroxyphenyl)propanoate + H2O + NAD+ (R06786, EC 1.14.13.127). Catalysed by 3-(3-hydroxy-phenyl)propionate hydroxylase: mhpA_1, mhpA_2.
* 3-(2,3-Dihydroxyphenyl)propanoate => 2-Hydroxy-6-oxonona-2,4-diene-1,9-dioate. 3-(2,3-Dihydroxyphenyl)propanoate + Oxygen <=> 2-Hydroxy-6-oxonona-2,4-diene-1,9-dioate (R04376, EC 1.13.11.16). Catalysed by 2,3-dihydroxyphenylpropionate 1,2-dioxygenase: mhpB.
* Phenylpropanoate => cis-3-(Carboxy-ethyl)-3,5-cyclo-hexadiene-1,2-diol. Phenylpropanoate + Oxygen + NADH + H+ <=> cis-3-(Carboxy-ethyl)-3,5-cyclo-hexadiene-1,2-diol + NAD+ (R06782, EC 1.14.12.19). Catalysed by 3-phenylpropionate/trans-cinnamate dioxygenase ferredoxin reductase component: TUM20985_24640.
* 1-Hydroxymethylnaphthalene => 1-Naphthaldehyde. 1-Hydroxymethylnaphthalene + NAD+ <=> 1-Naphthaldehyde + NADH + H+ (R06917, EC 1.1.1.1). Catalysed by alcohol dehydrogenase, propanol-preferring: TUM20985_41170.
* (2-Naphthyl)methanol => 2-Naphthaldehyde. (2-Naphthyl)methanol + NAD+ <=> 2-Naphthaldehyde + NADH + H+ (R06927, EC 1.1.1.1). Catalysed by alcohol dehydrogenase, propanol-preferring: TUM20985_41170.

## Modules complete in this genome
* Trans-cinnamate degradation, trans-cinnamate => acetyl-CoA (M00545)
